One subsystem of Path2Models BMID000000141788, a genome-scale metabolic model of Mycoplasma agalactiae: 3 reactions and 4 genes.
The model assigns no subsystems; reactions are grouped by the KEGG pathway of their KEGG reaction, so a group may be only a fragment of its pathway. Arrows are two-way because the pipeline did not curate directions.

- (6R)-5,10-methylenetetrahydrofolate + H2O + glycine <=> L-serine + (6S)-5,6,7,8-tetrahydrofolate in the intracellular. 5,10-Methylenetetrahydrofolate:glycine hydroxymethyltransferase (EC 2.1.2.1), encoded by MAGa0750 or MetaCyc_GC0J_75_MONOMER.
- H(+) + diphosphate(3-) + AMP + L-asparagine zwitterion <=> NH4(+) + ATP + L-aspartate(1-) in the intracellular. L-aspartate:ammonia ligase (AMP-forming) (EC 6.3.1.1, 6.3.5.4), encoded by MAGa0670 or MetaCyc_GC0J_67_MONOMER.
- NH4(+) + L-aspartate(1-) <=> L-asparagine zwitterion + H2O in the intracellular. L-Asparagine amidohydrolase (EC 3.5.1.1, 3.5.1.38, 3.5.5.4), encoded by MAGa0670.

Genes: MAGa0750, MetaCyc_GC0J_75_MONOMER, MAGa0670, MetaCyc_GC0J_67_MONOMER

Subsystem: Cyanoamino acid metabolism